modelSCE_BGL (edkerk/pcSecYeastSpecies): Reactions with no subsystem (part 115 of 132)
Organism: Saccharomyces cerevisiae S288C
21256 reactions and 874 genes.

19375. YER001W M9 GPImisfoldII (YER001W_ERAD5B)
   YER001W_M9_misf_G3 => YER001W_M9_misf_G4  (endoplasmic reticulum)

19376. YER001W_M9_Survaliancecplx formation of misfoled protein_Yos9p_Hrd3p_Hrd1p_Usa1p_Der1p (YER001W_ERADL_sec_Cue1p_Ubc6p_Ubc7p_Yos9p_Hrd1p_Hrd3p_Der1p_Usa1p_complex)
   YER001W_M9_misf_G4 => YER001W_M9_misf_G5  (endoplasmic reticulum)

19377. YER001W M9 cycle accumulation (YER001W_cycle_accumulation)
   YER001W_M9_misf => YER001W_M9_misf2  (endoplasmic reticulum)

19378. YER001W M9 cycle accumulation sec acc kar2p complex (YER001W_cycle_accumulation_sec_acc_Kar2p_complex)
   190 H2O + 190 ATP + YER001W_M9_misf2 => 190 H+ + 190 phosphate + 190 ADP + YER001W_M9_misfolding_acc  (endoplasmic reticulum)

19379. YER008C folding into c (YER008C_folding_c)
   YER008C_peptide => YER008C_folding  (cytoplasm)

19380. YER008C Misfolding (YER008C_misfold_c)
   YER008C_folding => YER008C_misfolding  (cytoplasm)

19381. YER008C Misfolding (YER008C_degradation_misfolding_c)
   YER008C_misfolding => YER008C_subunit  (cytoplasm)

19382. r_YER008C_subunit_degradation
   1736 H2O + 1736 ATP + YER008C_subunit => 1736 H+ + 1736 phosphate + 150 L-glutamate + 29 L-methionine + 57 L-alanine + 69 L-glutamine + 1736 ADP + 60 L-aspartate + 36 L-glycine + 73 L-arginine + 102 L-asparagine + 124 L-serine + 9 L-cysteine + 28 L-histidine + 86 L-isoleucine + 46 L-proline + 75 L-threonine + 13 L-tryptophan + 37 L-tyrosine + 132 L-leucine + 94 L-lysine + 49 L-phenylalanine + 68 L-valine  (cytoplasm)

19383. YER019C_A_Post_translation_PSTA_sec_RAC_complex
   YER019C_A_peptide => YER019C_A_translocate_1  (cytoplasm)

19384. YER019C_A_Post_translation_PSTA_sec_Ssa1_Ydj1_Snl1_complex
   H2O + ATP + YER019C_A_translocate_1 => H+ + phosphate + ADP + YER019C_A_translocate_2  (cytoplasm)

19385. YER019C_A_Post_translation_PSTA_sec_SEC61SEC63C_complex
   YER019C_A_translocate_2 => YER019C_A_translocate_3  (cytoplasm)

19386. YER083C_Post_translation_PSTA_sec_RAC_complex
   YER083C_peptide => YER083C_translocate_1  (cytoplasm)

19387. YER083C_Post_translation_PSTA_sec_Ssa1_Ydj1_Snl1_complex
   H2O + ATP + YER083C_translocate_1 => H+ + phosphate + ADP + YER083C_translocate_2  (cytoplasm)

19388. YER083C_Post_translation_PSTA_sec_SEC61SEC63C_complex
   YER083C_translocate_2 => YER083C_translocate_3  (cytoplasm)

19389. YER083C_ERNG_NG_OSTC_complex ER N-glycosylation (YER083C_ERNG_NG_sec_OSTC_complex)
   2 Glucose(3)Mannose(9)GlucoseNAc(2)-PP-dolichol + YER083C => 2 dolichyl phosphate + YER083C_G3M9  (endoplasmic reticulum)

19390. YER083C_ERNG_FLI_NG_Cwh41p_complex ER Glycan trimming I (YER083C_ERNG_FLI_NG_sec_Cwh41p_complex)
   2 H2O + YER083C_G3M9 => 2 D-glucose + YER083C_G2M9  (endoplasmic reticulum)

19391. YER083C_ERNG_FLII_NG_Rot2p_complex ER Glycan trimming II (YER083C_ERNG_FLII_NG_sec_Rot2p_complex)
   2 H2O + YER083C_G2M9 => 2 D-glucose + YER083C_G1M9  (endoplasmic reticulum)

19392. YER083C_ERNG_FLIII_NG_Rot2p_complex ER Glycan trimming III (YER083C_ERNG_FLIII_NG_sec_Rot2p_complex)
   2 H2O + YER083C_G1M9 => 2 D-glucose + YER083C_M9  (endoplasmic reticulum)

19393. YER083C_ERNG_FLIV_NG_Mns1p_complex ER demanosylation I (YER083C_ERNG_FLIV_NG_sec_Mns1p_complex)
   2 H2O + YER083C_M9 => 2 D-mannose + YER083C_M8  (endoplasmic reticulum)

19394. YER083C_M8_COPII_TransM_ERGL1B_sec_Sec12p_Sar1p_Sec23p_Sec24p_Bet1p_Bos1p_complex Pre budding complex forming for soluble proteins (YER083C_COPII_TransM_ERGL1B_sec_Sec12p_Sar1p_Sec23p_Sec24p_Bet1p_Bos1p_complex)
   H2O + GTP + YER083C_M8 => H+ + phosphate + GDP + YER083C_M8_COP_coated  (endoplasmic reticulum)

19395. YER083C M9 ERAD misfold sec Kar2p complex (YER083C_misfold_ERAD_sec_Kar2p_complex)
   7 H2O + 7 ATP + YER083C_M9 => 7 H+ + 7 phosphate + 7 ADP + YER083C_M9_misf  (endoplasmic reticulum)

19396. YER083C M9 ERAD2B (YER083C_ERAD2B)
   YER083C_M9_misf => YER083C_M9_misf_G1  (endoplasmic reticulum)

19397. YER083C_M9_ER demanosylation_s_ERAD3A_sec_Mns1p_complex (YER083C_ERAD3A_sec_Mns1p_complex)
   2 H2O + YER083C_M9_misf_G1 => 2 D-mannose + YER083C_M9_misf_G2  (endoplasmic reticulum)

19398. YER083C_M9_ERNG_FL_NG_Htm1p_Pdi1P complex ER demanosylation (YER083C_ERAD4A_sec_Mnl1p_Pdi1p_complex)
   2 H2O + YER083C_M9_misf_G2 => 2 D-mannose + YER083C_M9_misf_G3  (endoplasmic reticulum)

19399. YER083C M9 GPImisfoldII (YER083C_ERAD5B)
   YER083C_M9_misf_G3 => YER083C_M9_misf_G4  (endoplasmic reticulum)

19400. YER083C M9 sec Cue1p Ubc6p Ubc7p Hrd1p Hrd3p Der1p complex (YER083C_ERADM_sec_Cue1p_Ubc6p_Ubc7p_Hrd1p_Hrd3p_Der1p_complex)
   YER083C_M9_misf_G4 => YER083C_M9_misf_G5  (endoplasmic reticulum)

19401. YER083C M9 ERADM2 sec Cue1p Ubc6p Ubc7p Doa10p complex (YER083C_ERADM2_sec_Cue1p_Ubc6p_Ubc7p_Doa10p_complex)
   YER083C_M9_misf_G4 => YER083C_M9_misf_G5  (endoplasmic reticulum)

19402. YER083C M9 cycle accumulation (YER083C_cycle_accumulation)
   YER083C_M9_misf => YER083C_M9_misf2  (endoplasmic reticulum)

19403. YER083C M9 cycle accumulation sec acc kar2p complex (YER083C_cycle_accumulation_sec_acc_Kar2p_complex)
   70 H2O + 70 ATP + YER083C_M9_misf2 => 70 H+ + 70 phosphate + 70 ADP + YER083C_M9_misfolding_acc  (endoplasmic reticulum)

19404. YER087C_B_Post_translation_PSTA_sec_RAC_complex
   YER087C_B_peptide => YER087C_B_translocate_1  (cytoplasm)

19405. YER087C_B_Post_translation_PSTA_sec_Ssa1_Ydj1_Snl1_complex
   H2O + ATP + YER087C_B_translocate_1 => H+ + phosphate + ADP + YER087C_B_translocate_2  (cytoplasm)

19406. YER087C_B_Post_translation_PSTA_sec_SEC61SEC63C_complex
   YER087C_B_translocate_2 => YER087C_B_translocate_3  (cytoplasm)

19407. YER100W_Post_translation_PSTA_sec_RAC_complex
   YER100W_peptide => YER100W_translocate_1  (cytoplasm)

19408. YER100W_Post_translation_PSTA_sec_Ssa1_Ydj1_Snl1_complex
   H2O + ATP + YER100W_translocate_1 => H+ + phosphate + ADP + YER100W_translocate_2  (cytoplasm)

19409. YER100W_Post_translation_PSTA_sec_SEC61SEC63C_complex
   YER100W_translocate_2 => YER100W_translocate_3  (cytoplasm)

19410. YFL005W folding into c (YFL005W_folding_c)
   YFL005W_peptide => YFL005W_folding  (cytoplasm)

19411. YFL005W Misfolding (YFL005W_misfold_c)
   YFL005W_folding => YFL005W_misfolding  (cytoplasm)

19412. YFL005W Misfolding (YFL005W_degradation_misfolding_c)
   YFL005W_misfolding => YFL005W_subunit  (cytoplasm)

19413. r_YFL005W_subunit_degradation
   279 H2O + 279 ATP + YFL005W_subunit => 279 H+ + 279 phosphate + 12 L-glutamate + 5 L-methionine + 11 L-alanine + 6 L-glutamine + 279 ADP + 14 L-aspartate + 20 L-glycine + 7 L-arginine + 16 L-asparagine + 19 L-serine + 3 L-cysteine + L-histidine + 19 L-isoleucine + 2 L-proline + 15 L-threonine + 2 L-tryptophan + 4 L-tyrosine + 16 L-leucine + 19 L-lysine + 10 L-phenylalanine + 15 L-valine  (cytoplasm)

19414. YFL025C_Post_translation_PSTB_sec_Sgt2_Get4_Get5_complex
   YFL025C_peptide => YFL025C_translocate_1  (cytoplasm)

19415. YFL025C_Post_translation_PSTB_sec_Get3_complex
   H2O + ATP + YFL025C_translocate_1 => H+ + phosphate + ADP + YFL025C_translocate_2  (cytoplasm)

19416. YFL038C_Post_translation_PSTA_sec_RAC_complex
   YFL038C_peptide => YFL038C_translocate_1  (cytoplasm)

19417. YFL038C_Post_translation_PSTA_sec_Ssa1_Ydj1_Snl1_complex
   H2O + ATP + YFL038C_translocate_1 => H+ + phosphate + ADP + YFL038C_translocate_2  (cytoplasm)

19418. YFL038C_Post_translation_PSTA_sec_SEC61SEC63C_complex
   YFL038C_translocate_2 => YFL038C_translocate_3  (cytoplasm)

19419. YFR051C_Post_translation_PSTA_sec_RAC_complex
   YFR051C_peptide => YFR051C_translocate_1  (cytoplasm)

19420. YFR051C_Post_translation_PSTA_sec_Ssa1_Ydj1_Snl1_complex
   H2O + ATP + YFR051C_translocate_1 => H+ + phosphate + ADP + YFR051C_translocate_2  (cytoplasm)

19421. YFR051C_Post_translation_PSTA_sec_SEC61SEC63C_complex
   YFR051C_translocate_2 => YFR051C_translocate_3  (cytoplasm)

19422. YGL020C signal peptide recognition (YGL020C_co_translation_TC_sec_SRPC_complex)
   YGL020C_peptide => YGL020C_translocate_1  (cytoplasm)

19423. YGL020C signal peptide recognition (YGL020C_co_translation_TC_sec_SRC_complex)
   YGL020C_translocate_1 => YGL020C_translocate_2  (cytoplasm)

19424. Biding of YGL020C-SRPC-SRC to the translocator SEC61C SRCPC and SRC dissociation (YGL020C_co_translation_TC_sec_SEC61C_complex)
   2 H2O + 2 GTP + YGL020C_translocate_2 => H+ + 2 phosphate + 2 GDP + YGL020C_translocate_3  (cytoplasm)

19425. Biding of YGL020C-SRPC-SRC to the translocator SEC61C alternative SRCPC and SRC dissociation (YGL020C_co_translation_TC_sec_SSH1C_complex)
   2 H2O + 2 GTP + YGL020C_translocate_2 => H+ + 2 phosphate + 2 GDP + YGL020C_translocate_3  (cytoplasm)

19426. YGL095C folding into c (YGL095C_folding_c)
   YGL095C_peptide => YGL095C_folding  (cytoplasm)

19427. YGL095C Misfolding (YGL095C_misfold_c)
   YGL095C_folding => YGL095C_misfolding  (cytoplasm)

19428. YGL095C Misfolding (YGL095C_degradation_misfolding_c)
   YGL095C_misfolding => YGL095C_subunit  (cytoplasm)

19429. r_YGL095C_subunit_degradation
   750 H2O + 750 ATP + YGL095C_subunit => 750 H+ + 750 phosphate + 45 L-glutamate + 12 L-methionine + 19 L-alanine + 30 L-glutamine + 750 ADP + 39 L-aspartate + 17 L-glycine + 31 L-arginine + 37 L-asparagine + 47 L-serine + 5 L-cysteine + 11 L-histidine + 44 L-isoleucine + 16 L-proline + 31 L-threonine + 3 L-tryptophan + 19 L-tyrosine + 63 L-leucine + 45 L-lysine + 28 L-phenylalanine + 36 L-valine  (cytoplasm)

19430. YGL137W_Post_translation_PSTA_sec_RAC_complex
   YGL137W_peptide => YGL137W_translocate_1  (cytoplasm)

19431. YGL137W_Post_translation_PSTA_sec_Ssa1_Ydj1_Snl1_complex
   H2O + ATP + YGL137W_translocate_1 => H+ + phosphate + ADP + YGL137W_translocate_2  (cytoplasm)

19432. YGL137W_Post_translation_PSTA_sec_SEC61SEC63C_complex
   YGL137W_translocate_2 => YGL137W_translocate_3  (cytoplasm)

19433. YGL200C signal peptide recognition (YGL200C_co_translation_TC_sec_SRPC_complex)
   YGL200C_peptide => YGL200C_translocate_1  (cytoplasm)

19434. YGL200C signal peptide recognition (YGL200C_co_translation_TC_sec_SRC_complex)
   YGL200C_translocate_1 => YGL200C_translocate_2  (cytoplasm)

19435. Biding of YGL200C-SRPC-SRC to the translocator SEC61C SRCPC and SRC dissociation (YGL200C_co_translation_TC_sec_SEC61C_complex)
   2 H2O + 2 GTP + YGL200C_translocate_2 => H+ + 2 phosphate + 2 GDP + YGL200C_translocate_3  (cytoplasm)

19436. Biding of YGL200C-SRPC-SRC to the translocator SEC61C alternative SRCPC and SRC dissociation (YGL200C_co_translation_TC_sec_SSH1C_complex)
   2 H2O + 2 GTP + YGL200C_translocate_2 => H+ + 2 phosphate + 2 GDP + YGL200C_translocate_3  (cytoplasm)

19437. YGL206C folding into c (YGL206C_folding_c)
   YGL206C_peptide => YGL206C_folding  (cytoplasm)

19438. YGL206C Misfolding (YGL206C_misfold_c)
   YGL206C_folding => YGL206C_misfolding  (cytoplasm)

19439. YGL206C Misfolding (YGL206C_degradation_misfolding_c)
   YGL206C_misfolding => YGL206C_subunit  (cytoplasm)

19440. r_YGL206C_subunit_degradation
   2148 H2O + 2148 ATP + YGL206C_subunit => 2148 H+ + 2148 phosphate + 127 L-glutamate + 22 L-methionine + 127 L-alanine + 74 L-glutamine + 2148 ADP + 100 L-aspartate + 67 L-glycine + 52 L-arginine + 101 L-asparagine + 101 L-serine + 14 L-cysteine + 30 L-histidine + 128 L-isoleucine + 58 L-proline + 76 L-threonine + 14 L-tryptophan + 70 L-tyrosine + 205 L-leucine + 118 L-lysine + 67 L-phenylalanine + 103 L-valine  (cytoplasm)

19441. YGL226C_A signal peptide recognition (YGL226C_A_co_translation_TC_sec_SRPC_complex)
   YGL226C_A_peptide => YGL226C_A_translocate_1  (cytoplasm)

19442. YGL226C_A signal peptide recognition (YGL226C_A_co_translation_TC_sec_SRC_complex)
   YGL226C_A_translocate_1 => YGL226C_A_translocate_2  (cytoplasm)

19443. Biding of YGL226C_A-SRPC-SRC to the translocator SEC61C SRCPC and SRC dissociation (YGL226C_A_co_translation_TC_sec_SEC61C_complex)
   2 H2O + 2 GTP + YGL226C_A_translocate_2 => H+ + 2 phosphate + 2 GDP + YGL226C_A_translocate_3  (cytoplasm)

19444. Biding of YGL226C_A-SRPC-SRC to the translocator SEC61C alternative SRCPC and SRC dissociation (YGL226C_A_co_translation_TC_sec_SSH1C_complex)
   2 H2O + 2 GTP + YGL226C_A_translocate_2 => H+ + 2 phosphate + 2 GDP + YGL226C_A_translocate_3  (cytoplasm)

19445. YGL233W folding into c (YGL233W_folding_c)
   YGL233W_peptide => YGL233W_folding  (cytoplasm)

19446. YGL233W Misfolding (YGL233W_misfold_c)
   YGL233W_folding => YGL233W_misfolding  (cytoplasm)

19447. YGL233W Misfolding (YGL233W_degradation_misfolding_c)
   YGL233W_misfolding => YGL233W_subunit  (cytoplasm)

19448. r_YGL233W_subunit_degradation
   1183 H2O + 1183 ATP + YGL233W_subunit => 1183 H+ + 1183 phosphate + 72 L-glutamate + 25 L-methionine + 35 L-alanine + 40 L-glutamine + 1183 ADP + 62 L-aspartate + 23 L-glycine + 30 L-arginine + 62 L-asparagine + 78 L-serine + 7 L-cysteine + 10 L-histidine + 77 L-isoleucine + 33 L-proline + 52 L-threonine + 7 L-tryptophan + 26 L-tyrosine + 117 L-leucine + 63 L-lysine + 57 L-phenylalanine + 35 L-valine  (cytoplasm)

19449. YGR048W_Post_translation_PSTA_sec_RAC_complex
   YGR048W_peptide => YGR048W_translocate_1  (cytoplasm)

19450. YGR048W_Post_translation_PSTA_sec_Ssa1_Ydj1_Snl1_complex
   H2O + ATP + YGR048W_translocate_1 => H+ + phosphate + ADP + YGR048W_translocate_2  (cytoplasm)

19451. YGR048W_Post_translation_PSTA_sec_SEC61SEC63C_complex
   YGR048W_translocate_2 => YGR048W_translocate_3  (cytoplasm)

19452. YGR167W folding into c (YGR167W_folding_c)
   YGR167W_peptide => YGR167W_folding  (cytoplasm)

19453. YGR167W Misfolding (YGR167W_misfold_c)
   YGR167W_folding => YGR167W_misfolding  (cytoplasm)

19454. YGR167W Misfolding (YGR167W_degradation_misfolding_c)
   YGR167W_misfolding => YGR167W_subunit  (cytoplasm)

19455. r_YGR167W_subunit_degradation
   302 H2O + 302 ATP + YGR167W_subunit => 302 H+ + 302 phosphate + 28 L-glutamate + 2 L-methionine + 19 L-alanine + 13 L-glutamine + 302 ADP + 36 L-aspartate + 11 L-glycine + 10 L-arginine + 12 L-asparagine + 14 L-serine + 2 L-histidine + 12 L-isoleucine + 6 L-proline + 9 L-threonine + 2 L-tryptophan + 2 L-tyrosine + 15 L-leucine + 23 L-lysine + 12 L-phenylalanine + 6 L-valine  (cytoplasm)

19456. YGR199W_Post_translation_PSTA_sec_RAC_complex
   YGR199W_peptide => YGR199W_translocate_1  (cytoplasm)

19457. YGR199W_Post_translation_PSTA_sec_Ssa1_Ydj1_Snl1_complex
   H2O + ATP + YGR199W_translocate_1 => H+ + phosphate + ADP + YGR199W_translocate_2  (cytoplasm)

19458. YGR199W_Post_translation_PSTA_sec_SEC61SEC63C_complex
   YGR199W_translocate_2 => YGR199W_translocate_3  (cytoplasm)

19459. YGR199W_ERNG_NG_OSTC_complex ER N-glycosylation (YGR199W_ERNG_NG_sec_OSTC_complex)
   3 Glucose(3)Mannose(9)GlucoseNAc(2)-PP-dolichol + YGR199W => 3 dolichyl phosphate + YGR199W_G3M9  (endoplasmic reticulum)

19460. YGR199W_ERNG_FLI_NG_Cwh41p_complex ER Glycan trimming I (YGR199W_ERNG_FLI_NG_sec_Cwh41p_complex)
   3 H2O + YGR199W_G3M9 => 3 D-glucose + YGR199W_G2M9  (endoplasmic reticulum)

19461. YGR199W_ERNG_FLII_NG_Rot2p_complex ER Glycan trimming II (YGR199W_ERNG_FLII_NG_sec_Rot2p_complex)
   3 H2O + YGR199W_G2M9 => 3 D-glucose + YGR199W_G1M9  (endoplasmic reticulum)

19462. YGR199W_ERNG_FLIII_NG_Rot2p_complex ER Glycan trimming III (YGR199W_ERNG_FLIII_NG_sec_Rot2p_complex)
   3 H2O + YGR199W_G1M9 => 3 D-glucose + YGR199W_M9  (endoplasmic reticulum)

19463. YGR199W_ERNG_FLIV_NG_Mns1p_complex ER demanosylation I (YGR199W_ERNG_FLIV_NG_sec_Mns1p_complex)
   3 H2O + YGR199W_M9 => 3 D-mannose + YGR199W_M8  (endoplasmic reticulum)

19464. YGR199W_M8_COPII_TransM_ERGL1B_sec_Sec12p_Sar1p_Sec23p_Sec24p_Bet1p_Bos1p_complex Pre budding complex forming for soluble proteins (YGR199W_COPII_TransM_ERGL1B_sec_Sec12p_Sar1p_Sec23p_Sec24p_Bet1p_Bos1p_complex)
   H2O + GTP + YGR199W_M8 => H+ + phosphate + GDP + YGR199W_M8_COP_coated  (endoplasmic reticulum)

19465. YGR199W M9 ERAD misfold sec Kar2p complex (YGR199W_misfold_ERAD_sec_Kar2p_complex)
   19 H2O + 19 ATP + YGR199W_M9 => 19 H+ + 19 phosphate + 19 ADP + YGR199W_M9_misf  (endoplasmic reticulum)

19466. YGR199W M9 ERAD2B (YGR199W_ERAD2B)
   YGR199W_M9_misf => YGR199W_M9_misf_G1  (endoplasmic reticulum)

19467. YGR199W_M9_ER demanosylation_s_ERAD3A_sec_Mns1p_complex (YGR199W_ERAD3A_sec_Mns1p_complex)
   3 H2O + YGR199W_M9_misf_G1 => 3 D-mannose + YGR199W_M9_misf_G2  (endoplasmic reticulum)

19468. YGR199W_M9_ERNG_FL_NG_Htm1p_Pdi1P complex ER demanosylation (YGR199W_ERAD4A_sec_Mnl1p_Pdi1p_complex)
   3 H2O + YGR199W_M9_misf_G2 => 3 D-mannose + YGR199W_M9_misf_G3  (endoplasmic reticulum)

19469. YGR199W M9 GPImisfoldII (YGR199W_ERAD5B)
   YGR199W_M9_misf_G3 => YGR199W_M9_misf_G4  (endoplasmic reticulum)

19470. YGR199W M9 sec Cue1p Ubc6p Ubc7p Hrd1p Hrd3p Der1p complex (YGR199W_ERADM_sec_Cue1p_Ubc6p_Ubc7p_Hrd1p_Hrd3p_Der1p_complex)
   YGR199W_M9_misf_G4 => YGR199W_M9_misf_G5  (endoplasmic reticulum)

19471. YGR199W M9 ERADM2 sec Cue1p Ubc6p Ubc7p Doa10p complex (YGR199W_ERADM2_sec_Cue1p_Ubc6p_Ubc7p_Doa10p_complex)
   YGR199W_M9_misf_G4 => YGR199W_M9_misf_G5  (endoplasmic reticulum)

19472. YGR199W M9 cycle accumulation (YGR199W_cycle_accumulation)
   YGR199W_M9_misf => YGR199W_M9_misf2  (endoplasmic reticulum)

19473. YGR199W M9 cycle accumulation sec acc kar2p complex (YGR199W_cycle_accumulation_sec_acc_Kar2p_complex)
   190 H2O + 190 ATP + YGR199W_M9_misf2 => 190 H+ + 190 phosphate + 190 ADP + YGR199W_M9_misfolding_acc  (endoplasmic reticulum)

19474. YGR261C folding into c (YGR261C_folding_c)
   YGR261C_peptide => YGR261C_folding  (cytoplasm)

19475. YGR261C Misfolding (YGR261C_misfold_c)
   YGR261C_folding => YGR261C_misfolding  (cytoplasm)

19476. YGR261C Misfolding (YGR261C_degradation_misfolding_c)
   YGR261C_misfolding => YGR261C_subunit  (cytoplasm)

19477. r_YGR261C_subunit_degradation
   1051 H2O + 1051 ATP + YGR261C_subunit => 1051 H+ + 1051 phosphate + 52 L-glutamate + 18 L-methionine + 48 L-alanine + 28 L-glutamine + 1051 ADP + 54 L-aspartate + 23 L-glycine + 35 L-arginine + 44 L-asparagine + 94 L-serine + 12 L-cysteine + 15 L-histidine + 59 L-isoleucine + 29 L-proline + 40 L-threonine + 6 L-tryptophan + 34 L-tyrosine + 89 L-leucine + 55 L-lysine + 29 L-phenylalanine + 46 L-valine  (cytoplasm)

19478. YGR284C_Post_translation_PSTA_sec_RAC_complex
   YGR284C_peptide => YGR284C_translocate_1  (cytoplasm)

19479. YGR284C_Post_translation_PSTA_sec_Ssa1_Ydj1_Snl1_complex
   H2O + ATP + YGR284C_translocate_1 => H+ + phosphate + ADP + YGR284C_translocate_2  (cytoplasm)

19480. YGR284C_Post_translation_PSTA_sec_SEC61SEC63C_complex
   YGR284C_translocate_2 => YGR284C_translocate_3  (cytoplasm)

19481. YGR285C folding into c (YGR285C_folding_c)
   YGR285C_peptide => YGR285C_folding  (cytoplasm)

19482. YGR285C Misfolding (YGR285C_misfold_c)
   YGR285C_folding => YGR285C_misfolding  (cytoplasm)

19483. YGR285C Misfolding (YGR285C_degradation_misfolding_c)
   YGR285C_misfolding => YGR285C_subunit  (cytoplasm)

19484. r_YGR285C_subunit_degradation
   562 H2O + 562 ATP + YGR285C_subunit => 562 H+ + 562 phosphate + 42 L-glutamate + 4 L-methionine + 56 L-alanine + 10 L-glutamine + 562 ADP + 38 L-aspartate + 13 L-glycine + 26 L-arginine + 14 L-asparagine + 30 L-serine + L-cysteine + 7 L-histidine + 14 L-isoleucine + 15 L-proline + 22 L-threonine + 6 L-tryptophan + 9 L-tyrosine + 25 L-leucine + 56 L-lysine + 22 L-phenylalanine + 24 L-valine  (cytoplasm)

19485. YHR064C folding into c (YHR064C_folding_c)
   YHR064C_peptide => YHR064C_folding  (cytoplasm)

19486. YHR064C Misfolding (YHR064C_misfold_c)
   YHR064C_folding => YHR064C_misfolding  (cytoplasm)

19487. YHR064C Misfolding (YHR064C_degradation_misfolding_c)
   YHR064C_misfolding => YHR064C_subunit  (cytoplasm)

19488. r_YHR064C_subunit_degradation
   699 H2O + 699 ATP + YHR064C_subunit => 699 H+ + 699 phosphate + 44 L-glutamate + 4 L-methionine + 57 L-alanine + 15 L-glutamine + 699 ADP + 34 L-aspartate + 36 L-glycine + 16 L-arginine + 33 L-asparagine + 36 L-serine + 2 L-cysteine + 9 L-histidine + 37 L-isoleucine + 24 L-proline + 27 L-threonine + L-tryptophan + 12 L-tyrosine + 51 L-leucine + 39 L-lysine + 22 L-phenylalanine + 40 L-valine  (cytoplasm)

19489. YHR108W_Post_translation_PSTA_sec_RAC_complex
   YHR108W_peptide => YHR108W_translocate_1  (cytoplasm)

19490. YHR108W_Post_translation_PSTA_sec_Ssa1_Ydj1_Snl1_complex
   H2O + ATP + YHR108W_translocate_1 => H+ + phosphate + ADP + YHR108W_translocate_2  (cytoplasm)

19491. YHR108W_Post_translation_PSTA_sec_SEC61SEC63C_complex
   YHR108W_translocate_2 => YHR108W_translocate_3  (cytoplasm)

19492. YHR188C signal peptide recognition (YHR188C_co_translation_TC_sec_SRPC_complex)
   YHR188C_peptide => YHR188C_translocate_1  (cytoplasm)

19493. YHR188C signal peptide recognition (YHR188C_co_translation_TC_sec_SRC_complex)
   YHR188C_translocate_1 => YHR188C_translocate_2  (cytoplasm)

19494. Biding of YHR188C-SRPC-SRC to the translocator SEC61C SRCPC and SRC dissociation (YHR188C_co_translation_TC_sec_SEC61C_complex)
   2 H2O + 2 GTP + YHR188C_translocate_2 => H+ + 2 phosphate + 2 GDP + YHR188C_translocate_3  (cytoplasm)

19495. Biding of YHR188C-SRPC-SRC to the translocator SEC61C alternative SRCPC and SRC dissociation (YHR188C_co_translation_TC_sec_SSH1C_complex)
   2 H2O + 2 GTP + YHR188C_translocate_2 => H+ + 2 phosphate + 2 GDP + YHR188C_translocate_3  (cytoplasm)

19496. YHR204W signal peptide recognition (YHR204W_co_translation_TC_sec_SRPC_complex)
   YHR204W_peptide => YHR204W_translocate_1  (cytoplasm)

19497. YHR204W signal peptide recognition (YHR204W_co_translation_TC_sec_SRC_complex)
   YHR204W_translocate_1 => YHR204W_translocate_2  (cytoplasm)

19498. Biding of YHR204W-SRPC-SRC to the translocator SEC61C SRCPC and SRC dissociation (YHR204W_co_translation_TC_sec_SEC61C_complex)
   2 H2O + 2 GTP + YHR204W_translocate_2 => H+ + 2 phosphate + 2 GDP + YHR204W_translocate_3  (cytoplasm)

19499. Biding of YHR204W-SRPC-SRC to the translocator SEC61C alternative SRCPC and SRC dissociation (YHR204W_co_translation_TC_sec_SSH1C_complex)
   2 H2O + 2 GTP + YHR204W_translocate_2 => H+ + 2 phosphate + 2 GDP + YHR204W_translocate_3  (cytoplasm)

19500. YHR204W_ERNG_NG_OSTC_complex ER N-glycosylation (YHR204W_ERNG_NG_sec_OSTC_complex)
   4 Glucose(3)Mannose(9)GlucoseNAc(2)-PP-dolichol + YHR204W => 4 dolichyl phosphate + YHR204W_G3M9  (endoplasmic reticulum)

19501. YHR204W_ERNG_FLI_NG_Cwh41p_complex ER Glycan trimming I (YHR204W_ERNG_FLI_NG_sec_Cwh41p_complex)
   4 H2O + YHR204W_G3M9 => 4 D-glucose + YHR204W_G2M9  (endoplasmic reticulum)

19502. YHR204W_ERNG_FLII_NG_Rot2p_complex ER Glycan trimming II (YHR204W_ERNG_FLII_NG_sec_Rot2p_complex)
   4 H2O + YHR204W_G2M9 => 4 D-glucose + YHR204W_G1M9  (endoplasmic reticulum)

19503. YHR204W_ERNG_FLIII_NG_Rot2p_complex ER Glycan trimming III (YHR204W_ERNG_FLIII_NG_sec_Rot2p_complex)
   4 H2O + YHR204W_G1M9 => 4 D-glucose + YHR204W_M9  (endoplasmic reticulum)

19504. YHR204W_ERNG_FLIV_NG_Mns1p_complex ER demanosylation I (YHR204W_ERNG_FLIV_NG_sec_Mns1p_complex)
   4 H2O + YHR204W_M9 => 4 D-mannose + YHR204W_M8  (endoplasmic reticulum)

19505. YHR204W_M8_s_COPII_normal_ERGL1A_sec_Sec12p_Sar1p_Sec23p_Sec24p_Erv29p_Bet1p_Bos1p_complex Pre budding complex forming for soluble proteins (YHR204W_COPII_normal_ERGL1A_sec_Sec12p_Sar1p_Sec23p_Sec24p_Erv29p_Bet1p_Bos1p_complex)
   H2O + GTP + YHR204W_M8 => H+ + phosphate + GDP + YHR204W_M8_COP_coated  (endoplasmic reticulum)

19506. YHR204W M9 ERAD misfold sec Kar2p complex (YHR204W_misfold_ERAD_sec_Kar2p_complex)
   20 H2O + 20 ATP + YHR204W_M9 => 20 H+ + 20 phosphate + 20 ADP + YHR204W_M9_misf  (endoplasmic reticulum)

19507. YHR204W M9 ERAD2B (YHR204W_ERAD2B)
   YHR204W_M9_misf => YHR204W_M9_misf_G1  (endoplasmic reticulum)

19508. YHR204W_M9_ER demanosylation_s_ERAD3A_sec_Mns1p_complex (YHR204W_ERAD3A_sec_Mns1p_complex)
   4 H2O + YHR204W_M9_misf_G1 => 4 D-mannose + YHR204W_M9_misf_G2  (endoplasmic reticulum)

19509. YHR204W_M9_ERNG_FL_NG_Htm1p_Pdi1P complex ER demanosylation (YHR204W_ERAD4A_sec_Mnl1p_Pdi1p_complex)
   4 H2O + YHR204W_M9_misf_G2 => 4 D-mannose + YHR204W_M9_misf_G3  (endoplasmic reticulum)

19510. YHR204W M9 GPImisfoldII (YHR204W_ERAD5B)
   YHR204W_M9_misf_G3 => YHR204W_M9_misf_G4  (endoplasmic reticulum)

19511. YHR204W_M9_Survaliancecplx formation of misfoled protein_Yos9p_Hrd3p_Hrd1p_Usa1p_Der1p (YHR204W_ERADL_sec_Cue1p_Ubc6p_Ubc7p_Yos9p_Hrd1p_Hrd3p_Der1p_Usa1p_complex)
   YHR204W_M9_misf_G4 => YHR204W_M9_misf_G5  (endoplasmic reticulum)

19512. YHR204W M9 cycle accumulation (YHR204W_cycle_accumulation)
   YHR204W_M9_misf => YHR204W_M9_misf2  (endoplasmic reticulum)

19513. YHR204W M9 cycle accumulation sec acc kar2p complex (YHR204W_cycle_accumulation_sec_acc_Kar2p_complex)
   200 H2O + 200 ATP + YHR204W_M9_misf2 => 200 H+ + 200 phosphate + 200 ADP + YHR204W_M9_misfolding_acc  (endoplasmic reticulum)

19514. YIL004C_Post_translation_PSTA_sec_RAC_complex
   YIL004C_peptide => YIL004C_translocate_1  (cytoplasm)

19515. YIL004C_Post_translation_PSTA_sec_Ssa1_Ydj1_Snl1_complex
   H2O + ATP + YIL004C_translocate_1 => H+ + phosphate + ADP + YIL004C_translocate_2  (cytoplasm)

19516. YIL004C_Post_translation_PSTA_sec_SEC61SEC63C_complex
   YIL004C_translocate_2 => YIL004C_translocate_3  (cytoplasm)

19517. YIL016W signal peptide recognition (YIL016W_co_translation_TC_sec_SRPC_complex)
   YIL016W_peptide => YIL016W_translocate_1  (cytoplasm)

19518. YIL016W signal peptide recognition (YIL016W_co_translation_TC_sec_SRC_complex)
   YIL016W_translocate_1 => YIL016W_translocate_2  (cytoplasm)

19519. Biding of YIL016W-SRPC-SRC to the translocator SEC61C SRCPC and SRC dissociation (YIL016W_co_translation_TC_sec_SEC61C_complex)
   2 H2O + 2 GTP + YIL016W_translocate_2 => H+ + 2 phosphate + 2 GDP + YIL016W_translocate_3  (cytoplasm)

19520. Biding of YIL016W-SRPC-SRC to the translocator SEC61C alternative SRCPC and SRC dissociation (YIL016W_co_translation_TC_sec_SSH1C_complex)
   2 H2O + 2 GTP + YIL016W_translocate_2 => H+ + 2 phosphate + 2 GDP + YIL016W_translocate_3  (cytoplasm)

19521. YIL030C_Post_translation_PSTA_sec_RAC_complex
   YIL030C_peptide => YIL030C_translocate_1  (cytoplasm)

19522. YIL030C_Post_translation_PSTA_sec_Ssa1_Ydj1_Snl1_complex
   H2O + ATP + YIL030C_translocate_1 => H+ + phosphate + ADP + YIL030C_translocate_2  (cytoplasm)

19523. YIL030C_Post_translation_PSTA_sec_SEC61SEC63C_complex
   YIL030C_translocate_2 => YIL030C_translocate_3  (cytoplasm)

19524. YIL039W signal peptide recognition (YIL039W_co_translation_TC_sec_SRPC_complex)
   YIL039W_peptide => YIL039W_translocate_1  (cytoplasm)

19525. YIL039W signal peptide recognition (YIL039W_co_translation_TC_sec_SRC_complex)
   YIL039W_translocate_1 => YIL039W_translocate_2  (cytoplasm)

19526. Biding of YIL039W-SRPC-SRC to the translocator SEC61C SRCPC and SRC dissociation (YIL039W_co_translation_TC_sec_SEC61C_complex)
   2 H2O + 2 GTP + YIL039W_translocate_2 => H+ + 2 phosphate + 2 GDP + YIL039W_translocate_3  (cytoplasm)

19527. Biding of YIL039W-SRPC-SRC to the translocator SEC61C alternative SRCPC and SRC dissociation (YIL039W_co_translation_TC_sec_SSH1C_complex)
   2 H2O + 2 GTP + YIL039W_translocate_2 => H+ + 2 phosphate + 2 GDP + YIL039W_translocate_3  (cytoplasm)

19528. YIL039W_ERNG_NG_OSTC_complex ER N-glycosylation (YIL039W_ERNG_NG_sec_OSTC_complex)
   5 Glucose(3)Mannose(9)GlucoseNAc(2)-PP-dolichol + YIL039W => 5 dolichyl phosphate + YIL039W_G3M9  (endoplasmic reticulum)

19529. YIL039W_ERNG_FLI_NG_Cwh41p_complex ER Glycan trimming I (YIL039W_ERNG_FLI_NG_sec_Cwh41p_complex)
   5 H2O + YIL039W_G3M9 => 5 D-glucose + YIL039W_G2M9  (endoplasmic reticulum)

19530. YIL039W_ERNG_FLII_NG_Rot2p_complex ER Glycan trimming II (YIL039W_ERNG_FLII_NG_sec_Rot2p_complex)
   5 H2O + YIL039W_G2M9 => 5 D-glucose + YIL039W_G1M9  (endoplasmic reticulum)

19531. YIL039W_ERNG_FLIII_NG_Rot2p_complex ER Glycan trimming III (YIL039W_ERNG_FLIII_NG_sec_Rot2p_complex)
   5 H2O + YIL039W_G1M9 => 5 D-glucose + YIL039W_M9  (endoplasmic reticulum)

19532. YIL039W_ERNG_FLIV_NG_Mns1p_complex ER demanosylation I (YIL039W_ERNG_FLIV_NG_sec_Mns1p_complex)
   5 H2O + YIL039W_M9 => 5 D-mannose + YIL039W_M8  (endoplasmic reticulum)

19533. YIL039W_M8_COPII_TransM_ERGL1B_sec_Sec12p_Sar1p_Sec23p_Sec24p_Bet1p_Bos1p_complex Pre budding complex forming for soluble proteins (YIL039W_COPII_TransM_ERGL1B_sec_Sec12p_Sar1p_Sec23p_Sec24p_Bet1p_Bos1p_complex)
   H2O + GTP + YIL039W_M8 => H+ + phosphate + GDP + YIL039W_M8_COP_coated  (endoplasmic reticulum)

19534. YIL039W M9 ERAD misfold sec Kar2p complex (YIL039W_misfold_ERAD_sec_Kar2p_complex)
   12 H2O + 12 ATP + YIL039W_M9 => 12 H+ + 12 phosphate + 12 ADP + YIL039W_M9_misf  (endoplasmic reticulum)

19535. YIL039W M9 ERAD2B (YIL039W_ERAD2B)
   YIL039W_M9_misf => YIL039W_M9_misf_G1  (endoplasmic reticulum)

19536. YIL039W_M9_ER demanosylation_s_ERAD3A_sec_Mns1p_complex (YIL039W_ERAD3A_sec_Mns1p_complex)
   5 H2O + YIL039W_M9_misf_G1 => 5 D-mannose + YIL039W_M9_misf_G2  (endoplasmic reticulum)

19537. YIL039W_M9_ERNG_FL_NG_Htm1p_Pdi1P complex ER demanosylation (YIL039W_ERAD4A_sec_Mnl1p_Pdi1p_complex)
   5 H2O + YIL039W_M9_misf_G2 => 5 D-mannose + YIL039W_M9_misf_G3  (endoplasmic reticulum)

19538. YIL039W M9 GPImisfoldII (YIL039W_ERAD5B)
   YIL039W_M9_misf_G3 => YIL039W_M9_misf_G4  (endoplasmic reticulum)

19539. YIL039W M9 sec Cue1p Ubc6p Ubc7p Hrd1p Hrd3p Der1p complex (YIL039W_ERADM_sec_Cue1p_Ubc6p_Ubc7p_Hrd1p_Hrd3p_Der1p_complex)
   YIL039W_M9_misf_G4 => YIL039W_M9_misf_G5  (endoplasmic reticulum)

19540. YIL039W M9 ERADM2 sec Cue1p Ubc6p Ubc7p Doa10p complex (YIL039W_ERADM2_sec_Cue1p_Ubc6p_Ubc7p_Doa10p_complex)
   YIL039W_M9_misf_G4 => YIL039W_M9_misf_G5  (endoplasmic reticulum)

19541. YIL039W M9 cycle accumulation (YIL039W_cycle_accumulation)
   YIL039W_M9_misf => YIL039W_M9_misf2  (endoplasmic reticulum)

19542. YIL039W M9 cycle accumulation sec acc kar2p complex (YIL039W_cycle_accumulation_sec_acc_Kar2p_complex)
   120 H2O + 120 ATP + YIL039W_M9_misf2 => 120 H+ + 120 phosphate + 120 ADP + YIL039W_M9_misfolding_acc  (endoplasmic reticulum)

19543. YIL068C folding into c (YIL068C_folding_c)
   YIL068C_peptide => YIL068C_folding  (cytoplasm)

19544. YIL068C Misfolding (YIL068C_misfold_c)
   YIL068C_folding => YIL068C_misfolding  (cytoplasm)

19545. YIL068C Misfolding (YIL068C_degradation_misfolding_c)
   YIL068C_misfolding => YIL068C_subunit  (cytoplasm)

19546. r_YIL068C_subunit_degradation
   1046 H2O + 1046 ATP + YIL068C_subunit => 1046 H+ + 1046 phosphate + 76 L-glutamate + 22 L-methionine + 35 L-alanine + 36 L-glutamine + 1046 ADP + 56 L-aspartate + 30 L-glycine + 32 L-arginine + 39 L-asparagine + 52 L-serine + 9 L-cysteine + 12 L-histidine + 68 L-isoleucine + 18 L-proline + 42 L-threonine + 7 L-tryptophan + 30 L-tyrosine + 83 L-leucine + 68 L-lysine + 42 L-phenylalanine + 49 L-valine  (cytoplasm)

19547. YIL076W_Post_translation_PSTA_sec_RAC_complex
   YIL076W_peptide => YIL076W_translocate_1  (cytoplasm)

19548. YIL076W_Post_translation_PSTA_sec_Ssa1_Ydj1_Snl1_complex
   H2O + ATP + YIL076W_translocate_1 => H+ + phosphate + ADP + YIL076W_translocate_2  (cytoplasm)

19549. YIL076W_Post_translation_PSTA_sec_SEC61SEC63C_complex
   YIL076W_translocate_2 => YIL076W_translocate_3  (cytoplasm)

19550. YIL109C folding into c (YIL109C_folding_c)
   YIL109C_peptide => YIL109C_folding  (cytoplasm)

19551. YIL109C Misfolding (YIL109C_misfold_c)
   YIL109C_folding => YIL109C_misfolding  (cytoplasm)

19552. YIL109C Misfolding (YIL109C_degradation_misfolding_c)
   YIL109C_misfolding => YIL109C_subunit  (cytoplasm)

19553. r_YIL109C_subunit_degradation
   1203 H2O + 1203 ATP + YIL109C_subunit => 1203 H+ + 1203 phosphate + 41 L-glutamate + 38 L-methionine + 66 L-alanine + 58 L-glutamine + 1203 ADP + 52 L-aspartate + 41 L-glycine + 46 L-arginine + 56 L-asparagine + 74 L-serine + 14 L-cysteine + 18 L-histidine + 57 L-isoleucine + 69 L-proline + 44 L-threonine + 3 L-tryptophan + 34 L-tyrosine + 93 L-leucine + 34 L-lysine + 35 L-phenylalanine + 54 L-valine  (cytoplasm)

19554. YIR022W signal peptide recognition (YIR022W_co_translation_TC_sec_SRPC_complex)
   YIR022W_peptide => YIR022W_translocate_1  (cytoplasm)

19555. YIR022W signal peptide recognition (YIR022W_co_translation_TC_sec_SRC_complex)
   YIR022W_translocate_1 => YIR022W_translocate_2  (cytoplasm)

19556. Biding of YIR022W-SRPC-SRC to the translocator SEC61C SRCPC and SRC dissociation (YIR022W_co_translation_TC_sec_SEC61C_complex)
   2 H2O + 2 GTP + YIR022W_translocate_2 => H+ + 2 phosphate + 2 GDP + YIR022W_translocate_3  (cytoplasm)

19557. Biding of YIR022W-SRPC-SRC to the translocator SEC61C alternative SRCPC and SRC dissociation (YIR022W_co_translation_TC_sec_SSH1C_complex)
   2 H2O + 2 GTP + YIR022W_translocate_2 => H+ + 2 phosphate + 2 GDP + YIR022W_translocate_3  (cytoplasm)

19558. YIR022W_ERNG_NG_OSTC_complex ER N-glycosylation (YIR022W_ERNG_NG_sec_OSTC_complex)
   Glucose(3)Mannose(9)GlucoseNAc(2)-PP-dolichol + YIR022W => dolichyl phosphate + YIR022W_G3M9  (endoplasmic reticulum)

19559. YIR022W_ERNG_FLI_NG_Cwh41p_complex ER Glycan trimming I (YIR022W_ERNG_FLI_NG_sec_Cwh41p_complex)
   H2O + YIR022W_G3M9 => D-glucose + YIR022W_G2M9  (endoplasmic reticulum)

19560. YIR022W_ERNG_FLII_NG_Rot2p_complex ER Glycan trimming II (YIR022W_ERNG_FLII_NG_sec_Rot2p_complex)
   H2O + YIR022W_G2M9 => D-glucose + YIR022W_G1M9  (endoplasmic reticulum)

19561. YIR022W_ERNG_FLIII_NG_Rot2p_complex ER Glycan trimming III (YIR022W_ERNG_FLIII_NG_sec_Rot2p_complex)
   H2O + YIR022W_G1M9 => D-glucose + YIR022W_M9  (endoplasmic reticulum)

19562. YIR022W_ERNG_FLIV_NG_Mns1p_complex ER demanosylation I (YIR022W_ERNG_FLIV_NG_sec_Mns1p_complex)
   H2O + YIR022W_M9 => D-mannose + YIR022W_M8  (endoplasmic reticulum)

19563. YIR022W_M8_COPII_TransM_ERGL1B_sec_Sec12p_Sar1p_Sec23p_Sec24p_Bet1p_Bos1p_complex Pre budding complex forming for soluble proteins (YIR022W_COPII_TransM_ERGL1B_sec_Sec12p_Sar1p_Sec23p_Sec24p_Bet1p_Bos1p_complex)
   H2O + GTP + YIR022W_M8 => H+ + phosphate + GDP + YIR022W_M8_COP_coated  (endoplasmic reticulum)

19564. YIR022W M9 ERAD misfold sec Kar2p complex (YIR022W_misfold_ERAD_sec_Kar2p_complex)
   4 H2O + 4 ATP + YIR022W_M9 => 4 H+ + 4 phosphate + 4 ADP + YIR022W_M9_misf  (endoplasmic reticulum)

19565. YIR022W M9 ERAD2B (YIR022W_ERAD2B)
   YIR022W_M9_misf => YIR022W_M9_misf_G1  (endoplasmic reticulum)

19566. YIR022W_M9_ER demanosylation_s_ERAD3A_sec_Mns1p_complex (YIR022W_ERAD3A_sec_Mns1p_complex)
   H2O + YIR022W_M9_misf_G1 => D-mannose + YIR022W_M9_misf_G2  (endoplasmic reticulum)

19567. YIR022W_M9_ERNG_FL_NG_Htm1p_Pdi1P complex ER demanosylation (YIR022W_ERAD4A_sec_Mnl1p_Pdi1p_complex)
   H2O + YIR022W_M9_misf_G2 => D-mannose + YIR022W_M9_misf_G3  (endoplasmic reticulum)

19568. YIR022W M9 GPImisfoldII (YIR022W_ERAD5B)
   YIR022W_M9_misf_G3 => YIR022W_M9_misf_G4  (endoplasmic reticulum)

19569. YIR022W M9 sec Cue1p Ubc6p Ubc7p Hrd1p Hrd3p Der1p complex (YIR022W_ERADM_sec_Cue1p_Ubc6p_Ubc7p_Hrd1p_Hrd3p_Der1p_complex)
   YIR022W_M9_misf_G4 => YIR022W_M9_misf_G5  (endoplasmic reticulum)

19570. YIR022W M9 ERADM2 sec Cue1p Ubc6p Ubc7p Doa10p complex (YIR022W_ERADM2_sec_Cue1p_Ubc6p_Ubc7p_Doa10p_complex)
   YIR022W_M9_misf_G4 => YIR022W_M9_misf_G5  (endoplasmic reticulum)

19571. YIR022W M9 cycle accumulation (YIR022W_cycle_accumulation)
   YIR022W_M9_misf => YIR022W_M9_misf2  (endoplasmic reticulum)

19572. YIR022W M9 cycle accumulation sec acc kar2p complex (YIR022W_cycle_accumulation_sec_acc_Kar2p_complex)
   40 H2O + 40 ATP + YIR022W_M9_misf2 => 40 H+ + 40 phosphate + 40 ADP + YIR022W_M9_misfolding_acc  (endoplasmic reticulum)

19573. YJL002C signal peptide recognition (YJL002C_co_translation_TC_sec_SRPC_complex)
   YJL002C_peptide => YJL002C_translocate_1  (cytoplasm)

19574. YJL002C signal peptide recognition (YJL002C_co_translation_TC_sec_SRC_complex)
   YJL002C_translocate_1 => YJL002C_translocate_2  (cytoplasm)

19575. Biding of YJL002C-SRPC-SRC to the translocator SEC61C SRCPC and SRC dissociation (YJL002C_co_translation_TC_sec_SEC61C_complex)
   2 H2O + 2 GTP + YJL002C_translocate_2 => H+ + 2 phosphate + 2 GDP + YJL002C_translocate_3  (cytoplasm)

19576. Biding of YJL002C-SRPC-SRC to the translocator SEC61C alternative SRCPC and SRC dissociation (YJL002C_co_translation_TC_sec_SSH1C_complex)
   2 H2O + 2 GTP + YJL002C_translocate_2 => H+ + 2 phosphate + 2 GDP + YJL002C_translocate_3  (cytoplasm)

19577. YJL002C_ERNG_NG_OSTC_complex ER N-glycosylation (YJL002C_ERNG_NG_sec_OSTC_complex)
   5 Glucose(3)Mannose(9)GlucoseNAc(2)-PP-dolichol + YJL002C => 5 dolichyl phosphate + YJL002C_G3M9  (endoplasmic reticulum)

19578. YJL002C_ERNG_FLI_NG_Cwh41p_complex ER Glycan trimming I (YJL002C_ERNG_FLI_NG_sec_Cwh41p_complex)
   5 H2O + YJL002C_G3M9 => 5 D-glucose + YJL002C_G2M9  (endoplasmic reticulum)

19579. YJL002C_ERNG_FLII_NG_Rot2p_complex ER Glycan trimming II (YJL002C_ERNG_FLII_NG_sec_Rot2p_complex)
   5 H2O + YJL002C_G2M9 => 5 D-glucose + YJL002C_G1M9  (endoplasmic reticulum)

19580. YJL002C_ERNG_FLIII_NG_Rot2p_complex ER Glycan trimming III (YJL002C_ERNG_FLIII_NG_sec_Rot2p_complex)
   5 H2O + YJL002C_G1M9 => 5 D-glucose + YJL002C_M9  (endoplasmic reticulum)

19581. YJL002C_ERNG_FLIV_NG_Mns1p_complex ER demanosylation I (YJL002C_ERNG_FLIV_NG_sec_Mns1p_complex)
   5 H2O + YJL002C_M9 => 5 D-mannose + YJL002C_M8  (endoplasmic reticulum)

19582. YJL002C_M8_COPII_TransM_ERGL1B_sec_Sec12p_Sar1p_Sec23p_Sec24p_Bet1p_Bos1p_complex Pre budding complex forming for soluble proteins (YJL002C_COPII_TransM_ERGL1B_sec_Sec12p_Sar1p_Sec23p_Sec24p_Bet1p_Bos1p_complex)
   H2O + GTP + YJL002C_M8 => H+ + phosphate + GDP + YJL002C_M8_COP_coated  (endoplasmic reticulum)

19583. YJL002C M9 ERAD misfold sec Kar2p complex (YJL002C_misfold_ERAD_sec_Kar2p_complex)
   12 H2O + 12 ATP + YJL002C_M9 => 12 H+ + 12 phosphate + 12 ADP + YJL002C_M9_misf  (endoplasmic reticulum)

19584. YJL002C M9 ERAD2B (YJL002C_ERAD2B)
   YJL002C_M9_misf => YJL002C_M9_misf_G1  (endoplasmic reticulum)

19585. YJL002C_M9_ER demanosylation_s_ERAD3A_sec_Mns1p_complex (YJL002C_ERAD3A_sec_Mns1p_complex)
   5 H2O + YJL002C_M9_misf_G1 => 5 D-mannose + YJL002C_M9_misf_G2  (endoplasmic reticulum)